# Citrate cycle (TCA cycle) - Enterobacteriaceae bacterium FGI 57
KEGG pathway ebf00020
Organism: Enterobacteriaceae bacterium FGI 57 (Prokaryotes > Bacteria > Enterobacteria > unclassified Enterobacteriaceae)
Projected from a reference pathway through KEGG orthologs, so not all of it need apply to this organism.
Class: Metabolism > Carbohydrate metabolism

Citrate cycle (TCA cycle, Krebs cycle) (module M00009, complete in this genome)
Step 1: Acetyl-CoA + Oxaloacetate <=> Citrate. Citrate + CoA <=> Acetyl-CoA + H2O + Oxaloacetate (R00351, EC 2.3.3.1, 2.3.3.5). Catalysed by citrate synthase: D782_2264, D782_3136; 2-methylcitrate synthase: D782_1871.
Step 2: Citrate <=> Isocitrate. Citrate <=> cis-Aconitate + H2O (R01325, EC 4.2.1.3). Catalysed by aconitate hydratase 2 / 2-methylisocitrate dehydratase: D782_3751; aconitate hydratase A / 2-methylisocitrate dehydratase: D782_2428. Then: Isocitrate <=> cis-Aconitate + H2O (R01900, EC 4.2.1.3). Catalysed by aconitate hydratase 2 / 2-methylisocitrate dehydratase: D782_3751; aconitate hydratase A / 2-methylisocitrate dehydratase: D782_2428. Alternatively: Citrate <=> Isocitrate (R01324, EC 4.2.1.3). Catalysed by aconitate hydratase 2 / 2-methylisocitrate dehydratase: D782_3751; aconitate hydratase A / 2-methylisocitrate dehydratase: D782_2428.
Step 3: Isocitrate => 2-Oxoglutarate. Isocitrate + NADP+ <=> Oxalosuccinate + NADPH + H+ (R01899, EC 1.1.1.42). Catalysed by isocitrate dehydrogenase: D782_2617. Then: Oxalosuccinate <=> 2-Oxoglutarate + CO2 (R00268, EC 1.1.1.42). Catalysed by isocitrate dehydrogenase: D782_2617. Alternatively: Isocitrate + NADP+ <=> 2-Oxoglutarate + CO2 + NADPH + H+ (R00267, EC 1.1.1.42). Catalysed by isocitrate dehydrogenase: D782_2617.
Step 4: 2-Oxoglutarate + Enzyme N6-(lipoyl)lysine => [Dihydrolipoyllysine-residue succinyltransferase] S-succinyldihydrolipoyllysine. 2-Oxoglutarate + Thiamin diphosphate <=> 3-Carboxy-1-hydroxypropyl-ThPP + CO2 (R00621, EC 1.2.4.2). Catalysed by 2-oxoglutarate dehydrogenase E1 component: D782_3131. Then: 3-Carboxy-1-hydroxypropyl-ThPP + Enzyme N6-(lipoyl)lysine <=> [Dihydrolipoyllysine-residue succinyltransferase] S-succinyldihydrolipoyllysine + Thiamin diphosphate (R03316, EC 1.2.4.2). Catalysed by 2-oxoglutarate dehydrogenase E1 component: D782_3131. Alternatively: 2-Oxoglutarate + Enzyme N6-(lipoyl)lysine <=> [Dihydrolipoyllysine-residue succinyltransferase] S-succinyldihydrolipoyllysine + CO2 (R01700, EC 1.2.4.2). Catalysed by 2-oxoglutarate dehydrogenase E1 component: D782_3131.
Step 5: [Dihydrolipoyllysine-residue succinyltransferase] S-succinyldihydrolipoyllysine <=> Succinyl-CoA + Enzyme N6-(dihydrolipoyl)lysine. Succinyl-CoA + Enzyme N6-(dihydrolipoyl)lysine <=> CoA + [Dihydrolipoyllysine-residue succinyltransferase] S-succinyldihydrolipoyllysine (R02570, EC 2.3.1.61). Catalysed by 2-oxoglutarate dehydrogenase E2 component (dihydrolipoamide succinyltransferase): D782_3130.
Step 6: Enzyme N6-(dihydrolipoyl)lysine <=> Enzyme N6-(lipoyl)lysine. Enzyme N6-(dihydrolipoyl)lysine + NAD+ <=> Enzyme N6-(lipoyl)lysine + NADH + H+ (R07618, EC 1.8.1.4). Catalysed by dihydrolipoyl dehydrogenase: D782_3754.
Step 7: Succinyl-CoA <=> Succinate. ATP + Succinate + CoA <=> ADP + Orthophosphate + Succinyl-CoA (R00405, EC 6.2.1.5). Catalysed by succinyl-CoA synthetase alpha subunit: D782_3128; succinyl-CoA synthetase beta subunit: D782_3129.
Step 8: Succinate <=> Fumarate. Quinone + Succinate <=> Hydroquinone + Fumarate (R02164, EC 1.3.5.1). Catalysed by succinate dehydrogenase flavoprotein subunit: D782_3133; succinate dehydrogenase iron-sulfur subunit: D782_3132; succinate dehydrogenase cytochrome b subunit: D782_3135; succinate dehydrogenase membrane anchor subunit: D782_3134; succinate dehydrogenase flavoprotein subunit: D782_4104; succinate dehydrogenase iron-sulfur subunit: D782_4105; succinate dehydrogenase subunit C: D782_4106; succinate dehydrogenase subunit D: D782_4107.
Step 9: Fumarate <=> (S)-Malate. (S)-Malate <=> Fumarate + H2O (R01082, EC 4.2.1.2). Catalysed by fumarate hydratase D: D782_1972; fumarate hydratase, class I: D782_1664, D782_2063; fumarate hydratase, class II: D782_2064.
Step 10: (S)-Malate => Oxaloacetate. (S)-Malate + NAD+ <=> Oxaloacetate + NADH + H+ (R00342, EC 1.1.1.37). Catalysed by malate dehydrogenase: D782_0465. Alternatively: (S)-Malate + Quinone <=> Oxaloacetate + Hydroquinone (R00361, EC 1.1.5.4). Catalysed by malate dehydrogenase (quinone): D782_1430, D782_2182.

Pyruvate oxidation, pyruvate => acetyl-CoA (module M00307, complete in this genome)
Step 1: Pyruvate + Thiamin diphosphate => 2-(alpha-Hydroxyethyl)thiamine diphosphate. Pyruvate + Thiamin diphosphate <=> 2-(alpha-Hydroxyethyl)thiamine diphosphate + CO2 (R00014, EC 1.2.4.1). Catalysed by pyruvate dehydrogenase E1 component: D782_3756.
Step 2: 2-(alpha-Hydroxyethyl)thiamine diphosphate + Enzyme N6-(lipoyl)lysine <=> [Dihydrolipoyllysine-residue acetyltransferase] S-acetyldihydrolipoyllysine + Thiamin diphosphate (R03270, EC 1.2.4.1). Catalysed by pyruvate dehydrogenase E1 component: D782_3756.
Step 3: [Dihydrolipoyllysine-residue acetyltransferase] S-acetyldihydrolipoyllysine <=> Acetyl-CoA + Enzyme N6-(dihydrolipoyl)lysine. Acetyl-CoA + Enzyme N6-(dihydrolipoyl)lysine <=> CoA + [Dihydrolipoyllysine-residue acetyltransferase] S-acetyldihydrolipoyllysine (R02569, EC 2.3.1.12). Catalysed by pyruvate dehydrogenase E2 component (dihydrolipoyllysine-residue acetyltransferase): D782_3755.
- Alternative to steps 1-3: Pyruvate => Acetyl-CoA. Pyruvate + CoA + NAD+ <=> Acetyl-CoA + CO2 + NADH + H+ (R00209, EC 1.2.1.104). Catalysed by pyruvate dehydrogenase E1 component: D782_3756; dihydrolipoyl dehydrogenase: D782_3754; pyruvate dehydrogenase E2 component (dihydrolipoyllysine-residue acetyltransferase): D782_3755. Alternatively: 2 Reduced ferredoxin + Acetyl-CoA + CO2 + 2 H+ <=> 2 Oxidized ferredoxin + Pyruvate + CoA (R01196, EC 1.2.7.1). Catalysed by pyruvate-ferredoxin/flavodoxin oxidoreductase: D782_2359. Alternatively: Pyruvate + CoA + Oxidized flavodoxin <=> Acetyl-CoA + CO2 + Reduced flavodoxin (R10866, EC 1.2.8.1). Catalysed by pyruvate-ferredoxin/flavodoxin oxidoreductase: D782_2359.
Step 4: Enzyme N6-(dihydrolipoyl)lysine <=> Enzyme N6-(lipoyl)lysine. Reaction R07618 (D782_3754), as in step 6 of module M00009.

Further reactions
- Oxaloacetate => Phosphoenolpyruvate. ATP + Oxaloacetate <=> ADP + Phosphoenolpyruvate + CO2 (R00341, EC 4.1.1.49). Catalysed by phosphoenolpyruvate carboxykinase (ATP): D782_0314.

Modules complete in this genome
- Citrate cycle, first carbon oxidation, oxaloacetate => 2-oxoglutarate (M00010)
- Citrate cycle, second carbon oxidation, 2-oxoglutarate => oxaloacetate (M00011)
- Gluconeogenesis, oxaloacetate => fructose-6P (M00003)
- Citrate cycle (TCA cycle, Krebs cycle) (M00009)
- Pyruvate oxidation, pyruvate => acetyl-CoA (M00307)
- Methylcitrate cycle (M00982)
